The Consensus Genome-Scale Metabolic Model of Yeast (hongzhonglu/digital_cell_course): Glyoxylate and dicarboxylate metabolism
Organism: Saccharomyces cerevisiae S288C
7 reactions and 3 genes.

- 2 hydrogen peroxide -> 2 H2O + oxygen in the cytoplasm. catalase (EC 1.11.1.6), encoded by CTT1. PMID 3536508. KEGG ID curated (PR #220)
- formate + NAD -> CO2 + NADH in the cytoplasm. formate dehydrogenase (EC 1.2.1.2), encoded by FDH1.
- ATP + CoA + Oxalate <-> AMP + diphosphate + Oxalyl-CoA in the peroxisome. oxalate:CoA ligase (AMP-forming) (EC 6.-.-.-), encoded by PCS60. added after new annotation (PR #142)
- H2O + 2-phosphoglycolate -> phosphate + glycolate in the cytoplasm. 2-phosphoglycolate phosphohydrolase (EC 3.1.3.18), no gene assigned. added after the Biolog update (PR #149); rhea:14369;2-phosphoglycolate_P Source
- 3-oxalomalate(3-) <-> glyoxylate + oxaloacetate in the cytoplasm. 3-oxalomalate glyoxylate-lyase (oxaloacetate-forming) (EC 4.1.3.13), no gene assigned. added after the Biolog update (PR #149); rhea:22032;3-oxalomalate(3-)_C Source
- CoA + H+ + 2-hydroxyglutarate <-> glyoxylate + H2O + propionyl-CoA in the cytoplasm. seed:rxn00681, no gene assigned. metabolites observed in metabolomics data (PR #156) | model.S(400,3932) curated (PR #222) | model.S(601,3932) curated (PR #222) | model.S(610,3932) curated (PR #222)
- glyoxylate + H2O + propionyl-CoA -> CoA + H+ + (2R,3S)-3-methylmalate in the cytoplasm. malate/beta-methylmalate synthase (EC 2.3.3.-), no gene assigned. metabolites observed in metabolomics data (PR #156)

Genes: CTT1, FDH1, PCS60